One subsystem of AGORA2 Bacillus cereus HuB2 9, a genome-scale metabolic model of Bacillus cereus HuB2 9, version 2.01: 10 reactions and 16 genes.

- L-Glutamate 1-semialdehyde <-> 5-Amino-4-oxopentanoate in the cytosol. glutamate-1-semialdehyde aminotransferase (EC 5.4.3.8), encoded by IGI_RS24415 or IGI_RS05295.
- 2 5-Amino-4-oxopentanoate -> 2 Water + proton + Porphobilinogen in the cytosol. Porphobilinogen Synthase (EC 4.2.1.24), encoded by IGI_RS05290.
- Water + 4 Porphobilinogen -> Hydroxymethylbilane + 4 Ammonium in the cytosol. Hydroxymethylbilane Synthase (EC 2.5.1.61, 4.3.1.8), encoded by IGI_RS05280.
- Hydroxymethylbilane -> Water + Uroporphyrinogen III in the cytosol. Uroporphyrinogen-Iii Synthase (EC 4.2.1.75), encoded by (WP_000992364.1 or IGI_RS05285 or IGI_RS16835) or (WP_000598146.1 or IGI_RS15745).
- 4 proton + Uroporphyrinogen III -> 4 Carbon dioxide + Coproporphyrinogen III in the cytosol. Uroporphyrinogen Decarboxylase (Uroporphyrinogen Iii) (EC 4.1.1.37), encoded by IGI_RS21845.
- Coproporphyrinogen III + 2 proton + O2 -> 2 Carbon dioxide + 2 Water + Protoporphyrinogen IX in the cytosol. Coproporphyrinogen Oxidase (O2 Required) (EC 1.3.3.3), encoded by IGI_RS06065.
- 3 O2 + 2 Protoporphyrinogen IX -> 6 Water + 2 Protoporphyrin in the cytosol. protoporphyrin hydrolase (EC 1.3.3.4), encoded by IGI_RS21835 or IGI_RS15365.
- Fe2+ + Protoporphyrin -> 2 proton + Protoheme in the cytosol. Ferrochelatase, Cytosol, encoded by IGI_RS21840 or IGI_RS21515.
- Farnesyl diphosphate + Water + Protoheme -> Heme O + Diphosphate in the cytosol. Heme O synthase (EC 2.5.1.-), encoded by IGI_RS07950.
- UroporphyrinogenI + 4 proton -> 4 Carbon dioxide + Coproporphyrinogen I in the cytosol. uroporphyrinogen decarboxylase (uroporphyrinogen I) (EC 4.1.1.37), encoded by IGI_RS21845.

Subsystem: Heme synthesis